One subsystem of CG (cumbof/muODE), a genome-scale metabolic model of an organism or community that the file does not name: 3 reactions and 4 genes.

- H+ + Malonyl-CoA => CO2 + Acetyl-CoA in the cytosol. malonyl-CoA carboxy-lyase (acetyl-CoA-forming) (EC 4.1.1.9), encoded by CP102272_1_5388.
- Methylmalonyl-CoA => CO2 + Propionyl-CoA in the cytosol. Methylmalonyl-CoA carboxy-lyase (EC 4.1.1.9), encoded by ((CP102272_1_2283 or CP102272_1_928) and CP102272_1_925) or CP102272_1_5388.
- H+ + L-methylmalonyl-CoA => CO2 + Propionyl-CoA in the cytosol. methylmalonyl-CoA carboxy-lyase (EC 4.1.1.9), encoded by ((CP102272_1_2283 or CP102272_1_928) and CP102272_1_925) or CP102272_1_5388.

Subsystem: tetracenomycin C biosynthesis